lipid remodeling, cold stress in an organism or community that the file does not name (part 1 of 3)
Subsystem of Model Exported from COBRA Toolbox (emilpaulitz/PCM), a genome-scale metabolic model of an organism or community that the file does not name. It holds 307 reactions and 2 genes.

1. phytyl ester synthase (PES_pg100_EXP_1), EC 2.3.1.-
   [FA0706] 18:1(9Z)-acp [Oleoyl-(acyl-carrier-protein)] [chloroplast] + [GL0201] DG(16:2(7Z,10Z)/16:2(7Z,10Z)) [chloroplastMembrane] + 0.459252 prot_G00261 [chloroplast] → holo-[acyl-carrier-protein] [chloroplast] + [GL0301] TG(16:2(7Z,10Z)_16:2(7Z,10Z)_18:1(9Z)) [plastoglobuli]
   Genes: ATTsu_0_1G50020

2. phytyl ester synthase (PES_pg100_EXP_2), EC 2.3.1.-
   [FA0706] 18:1(9Z)-acp [Oleoyl-(acyl-carrier-protein)] [chloroplast] + [GL0201] DG(16:2(7Z,10Z)/16:2(7Z,10Z)) [chloroplastMembrane] + 0.461925 prot_G00900 [chloroplast] → holo-[acyl-carrier-protein] [chloroplast] + [GL0301] TG(16:2(7Z,10Z)_16:2(7Z,10Z)_18:1(9Z)) [plastoglobuli]
   Genes: ATTsu_0_3G35850

3. phytyl ester synthase (PES_pg102_EXP_1), EC 2.3.1.-
   [FA0706] 18:1(9Z)-acp [Oleoyl-(acyl-carrier-protein)] [chloroplast] + [GL0201] DG(18:1(9Z)/16:0), prokaryotic [chloroplastMembrane] + 0.459252 prot_G00261 [chloroplast] → holo-[acyl-carrier-protein] [chloroplast] + [GL0301] TG(18:1(9Z)/16:0/18:1(9Z)) [plastoglobuli]
   Genes: ATTsu_0_1G50020

4. phytyl ester synthase (PES_pg102_EXP_2), EC 2.3.1.-
   [FA0706] 18:1(9Z)-acp [Oleoyl-(acyl-carrier-protein)] [chloroplast] + [GL0201] DG(18:1(9Z)/16:0), prokaryotic [chloroplastMembrane] + 0.461925 prot_G00900 [chloroplast] → holo-[acyl-carrier-protein] [chloroplast] + [GL0301] TG(18:1(9Z)/16:0/18:1(9Z)) [plastoglobuli]
   Genes: ATTsu_0_3G35850

5. phytyl ester synthase (PES_pg103_EXP_1), EC 2.3.1.-
   [FA0706] 18:1(9Z)-acp [Oleoyl-(acyl-carrier-protein)] [chloroplast] + [GL0201] DG(18:1(9Z)/16:1(7Z)), prokaryotic [chloroplastMembrane] + 0.459252 prot_G00261 [chloroplast] → holo-[acyl-carrier-protein] [chloroplast] + [GL0301] TG(18:1(9Z)/16:1(7Z)/18:1(9Z)) [plastoglobuli]
   Genes: ATTsu_0_1G50020

6. phytyl ester synthase (PES_pg103_EXP_2), EC 2.3.1.-
   [FA0706] 18:1(9Z)-acp [Oleoyl-(acyl-carrier-protein)] [chloroplast] + [GL0201] DG(18:1(9Z)/16:1(7Z)), prokaryotic [chloroplastMembrane] + 0.461925 prot_G00900 [chloroplast] → holo-[acyl-carrier-protein] [chloroplast] + [GL0301] TG(18:1(9Z)/16:1(7Z)/18:1(9Z)) [plastoglobuli]
   Genes: ATTsu_0_3G35850

7. phytyl ester synthase (PES_pg104_EXP_1), EC 2.3.1.-
   [FA0706] 18:1(9Z)-acp [Oleoyl-(acyl-carrier-protein)] [chloroplast] + [GL0201] DG(16:0/18:3(9Z,12Z,15Z)), eukaryotic [chloroplastMembrane] + 0.459252 prot_G00261 [chloroplast] → holo-[acyl-carrier-protein] [chloroplast] + [GL0301] TG(16:0_18:1(9Z)_18:3(9Z,12Z,15Z)) [plastoglobuli]
   Genes: ATTsu_0_1G50020

8. phytyl ester synthase (PES_pg104_EXP_2), EC 2.3.1.-
   [FA0706] 18:1(9Z)-acp [Oleoyl-(acyl-carrier-protein)] [chloroplast] + [GL0201] DG(16:0/18:3(9Z,12Z,15Z)), eukaryotic [chloroplastMembrane] + 0.461925 prot_G00900 [chloroplast] → holo-[acyl-carrier-protein] [chloroplast] + [GL0301] TG(16:0_18:1(9Z)_18:3(9Z,12Z,15Z)) [plastoglobuli]
   Genes: ATTsu_0_3G35850

9. phytyl ester synthase (PES_pg105_EXP_1), EC 2.3.1.-
   [FA0706] 18:1(9Z)-acp [Oleoyl-(acyl-carrier-protein)] [chloroplast] + [GL0201] DG(18:1(9Z)/16:2(7Z,10Z)), prokaryotic [chloroplastMembrane] + 0.459252 prot_G00261 [chloroplast] → holo-[acyl-carrier-protein] [chloroplast] + [GL0301] TG(18:1(9Z)/16:2(7Z,10Z)/18:1(9Z)) [plastoglobuli]
   Genes: ATTsu_0_1G50020

10. phytyl ester synthase (PES_pg105_EXP_2), EC 2.3.1.-
   [FA0706] 18:1(9Z)-acp [Oleoyl-(acyl-carrier-protein)] [chloroplast] + [GL0201] DG(18:1(9Z)/16:2(7Z,10Z)), prokaryotic [chloroplastMembrane] + 0.461925 prot_G00900 [chloroplast] → holo-[acyl-carrier-protein] [chloroplast] + [GL0301] TG(18:1(9Z)/16:2(7Z,10Z)/18:1(9Z)) [plastoglobuli]
   Genes: ATTsu_0_3G35850

11. phytyl ester synthase (PES_pg107_EXP_1), EC 2.3.1.-
   [FA0706] 18:1(9Z)-acp [Oleoyl-(acyl-carrier-protein)] [chloroplast] + [GL0201] DG(18:2(9Z,12Z)/16:2(7Z,10Z)), prokaryotic [chloroplastMembrane] + 0.459252 prot_G00261 [chloroplast] → holo-[acyl-carrier-protein] [chloroplast] + [GL0301] TG(16:2(7Z,10Z)_18:1(9Z)_18:2(9Z,12Z)) [plastoglobuli]
   Genes: ATTsu_0_1G50020

12. phytyl ester synthase (PES_pg107_EXP_2), EC 2.3.1.-
   [FA0706] 18:1(9Z)-acp [Oleoyl-(acyl-carrier-protein)] [chloroplast] + [GL0201] DG(18:2(9Z,12Z)/16:2(7Z,10Z)), prokaryotic [chloroplastMembrane] + 0.461925 prot_G00900 [chloroplast] → holo-[acyl-carrier-protein] [chloroplast] + [GL0301] TG(16:2(7Z,10Z)_18:1(9Z)_18:2(9Z,12Z)) [plastoglobuli]
   Genes: ATTsu_0_3G35850

13. phytyl ester synthase (PES_pg108_EXP_1), EC 2.3.1.-
   [FA0706] 18:1(9Z)-acp [Oleoyl-(acyl-carrier-protein)] [chloroplast] + [GL0201] DG(18:2(9Z,12Z)/16:3(7Z,10Z,13Z)), prokaryotic [chloroplastMembrane] + 0.459252 prot_G00261 [chloroplast] → holo-[acyl-carrier-protein] [chloroplast] + [GL0301] TG(16:3(7Z,10Z,13Z)_18:1(9Z)_18:2(9Z,12Z)) [plastoglobuli]
   Genes: ATTsu_0_1G50020

14. phytyl ester synthase (PES_pg108_EXP_2), EC 2.3.1.-
   [FA0706] 18:1(9Z)-acp [Oleoyl-(acyl-carrier-protein)] [chloroplast] + [GL0201] DG(18:2(9Z,12Z)/16:3(7Z,10Z,13Z)), prokaryotic [chloroplastMembrane] + 0.461925 prot_G00900 [chloroplast] → holo-[acyl-carrier-protein] [chloroplast] + [GL0301] TG(16:3(7Z,10Z,13Z)_18:1(9Z)_18:2(9Z,12Z)) [plastoglobuli]
   Genes: ATTsu_0_3G35850

15. phytyl ester synthase (PES_pg109_EXP_1), EC 2.3.1.-
   [FA0706] 18:1(9Z)-acp [Oleoyl-(acyl-carrier-protein)] [chloroplast] + [GL0201] DG(18:3(9Z,12Z,15Z)/16:2(7Z,10Z)), prokaryotic [chloroplastMembrane] + 0.459252 prot_G00261 [chloroplast] → holo-[acyl-carrier-protein] [chloroplast] + [GL0301] TG(16:2(7Z,10Z)_18:1(9Z)_18:3(9Z,12Z,15Z)) [plastoglobuli]
   Genes: ATTsu_0_1G50020

16. phytyl ester synthase (PES_pg109_EXP_2), EC 2.3.1.-
   [FA0706] 18:1(9Z)-acp [Oleoyl-(acyl-carrier-protein)] [chloroplast] + [GL0201] DG(18:3(9Z,12Z,15Z)/16:2(7Z,10Z)), prokaryotic [chloroplastMembrane] + 0.461925 prot_G00900 [chloroplast] → holo-[acyl-carrier-protein] [chloroplast] + [GL0301] TG(16:2(7Z,10Z)_18:1(9Z)_18:3(9Z,12Z,15Z)) [plastoglobuli]
   Genes: ATTsu_0_3G35850

17. phytyl ester synthase (PES_pg10_EXP_1), EC 2.3.1.-
   [FA0706] 16:0-acp [Hexadecanoyl-[acyl-carrier-protein]] [chloroplast] + [GL0201] DG(18:1(9Z)/16:2(7Z,10Z)), prokaryotic [chloroplastMembrane] + 0.459252 prot_G00261 [chloroplast] → holo-[acyl-carrier-protein] [chloroplast] + [GL0301] TG(16:0_16:2(7Z,10Z)_18:1(9Z)) [plastoglobuli]
   Genes: ATTsu_0_1G50020

18. phytyl ester synthase (PES_pg10_EXP_2), EC 2.3.1.-
   [FA0706] 16:0-acp [Hexadecanoyl-[acyl-carrier-protein]] [chloroplast] + [GL0201] DG(18:1(9Z)/16:2(7Z,10Z)), prokaryotic [chloroplastMembrane] + 0.461925 prot_G00900 [chloroplast] → holo-[acyl-carrier-protein] [chloroplast] + [GL0301] TG(16:0_16:2(7Z,10Z)_18:1(9Z)) [plastoglobuli]
   Genes: ATTsu_0_3G35850

19. phytyl ester synthase (PES_pg110_EXP_1), EC 2.3.1.-
   [FA0706] 18:1(9Z)-acp [Oleoyl-(acyl-carrier-protein)] [chloroplast] + [GL0201] DG(18:3(9Z,12Z,15Z)/16:3(7Z,10Z,13Z)), prokaryotic [chloroplastMembrane] + 0.459252 prot_G00261 [chloroplast] → holo-[acyl-carrier-protein] [chloroplast] + [GL0301] TG(18:3(9Z,12Z,15Z)/16:3(7Z,10Z,13Z)/18:1(9Z)) [plastoglobuli]
   Genes: ATTsu_0_1G50020

20. phytyl ester synthase (PES_pg110_EXP_2), EC 2.3.1.-
   [FA0706] 18:1(9Z)-acp [Oleoyl-(acyl-carrier-protein)] [chloroplast] + [GL0201] DG(18:3(9Z,12Z,15Z)/16:3(7Z,10Z,13Z)), prokaryotic [chloroplastMembrane] + 0.461925 prot_G00900 [chloroplast] → holo-[acyl-carrier-protein] [chloroplast] + [GL0301] TG(18:3(9Z,12Z,15Z)/16:3(7Z,10Z,13Z)/18:1(9Z)) [plastoglobuli]
   Genes: ATTsu_0_3G35850

21. phytyl ester synthase (PES_pg111_EXP_1), EC 2.3.1.-
   [FA0706] 18:1(9Z)-acp [Oleoyl-(acyl-carrier-protein)] [chloroplast] + [GL0201] DG(18:1(9Z)_18:2(9Z,12Z)) [chloroplastMembrane] + 0.459252 prot_G00261 [chloroplast] → holo-[acyl-carrier-protein] [chloroplast] + [GL0301] TG(18:1(9Z)/18:2(9Z,12Z)/18:1(9Z)) [plastoglobuli]
   Genes: ATTsu_0_1G50020

22. phytyl ester synthase (PES_pg111_EXP_2), EC 2.3.1.-
   [FA0706] 18:1(9Z)-acp [Oleoyl-(acyl-carrier-protein)] [chloroplast] + [GL0201] DG(18:1(9Z)_18:2(9Z,12Z)) [chloroplastMembrane] + 0.461925 prot_G00900 [chloroplast] → holo-[acyl-carrier-protein] [chloroplast] + [GL0301] TG(18:1(9Z)/18:2(9Z,12Z)/18:1(9Z)) [plastoglobuli]
   Genes: ATTsu_0_3G35850

23. phytyl ester synthase (PES_pg112_EXP_1), EC 2.3.1.-
   [FA0706] 18:1(9Z)-acp [Oleoyl-(acyl-carrier-protein)] [chloroplast] + [GL0201] DG(18:2(9Z,12Z)/18:2(9Z,12Z)) [chloroplastMembrane] + 0.459252 prot_G00261 [chloroplast] → holo-[acyl-carrier-protein] [chloroplast] + [GL0301] TG(18:1(9Z)_18:2(9Z,12Z)_18:2(9Z,12Z)) [plastoglobuli]
   Genes: ATTsu_0_1G50020

24. phytyl ester synthase (PES_pg112_EXP_2), EC 2.3.1.-
   [FA0706] 18:1(9Z)-acp [Oleoyl-(acyl-carrier-protein)] [chloroplast] + [GL0201] DG(18:2(9Z,12Z)/18:2(9Z,12Z)) [chloroplastMembrane] + 0.461925 prot_G00900 [chloroplast] → holo-[acyl-carrier-protein] [chloroplast] + [GL0301] TG(18:1(9Z)_18:2(9Z,12Z)_18:2(9Z,12Z)) [plastoglobuli]
   Genes: ATTsu_0_3G35850

25. phytyl ester synthase (PES_pg114_EXP_1), EC 2.3.1.-
   [FA0706] 18:1(9Z)-acp [Oleoyl-(acyl-carrier-protein)] [chloroplast] + [GL0201] DG(18:3(9Z,12Z,15Z)/18:3(9Z,12Z,15Z)) [chloroplastMembrane] + 0.459252 prot_G00261 [chloroplast] → holo-[acyl-carrier-protein] [chloroplast] + [GL0301] TG(18:3(9Z,12Z,15Z)/18:3(9Z,12Z,15Z)/18:1(9Z)) [plastoglobuli]
   Genes: ATTsu_0_1G50020

26. phytyl ester synthase (PES_pg114_EXP_2), EC 2.3.1.-
   [FA0706] 18:1(9Z)-acp [Oleoyl-(acyl-carrier-protein)] [chloroplast] + [GL0201] DG(18:3(9Z,12Z,15Z)/18:3(9Z,12Z,15Z)) [chloroplastMembrane] + 0.461925 prot_G00900 [chloroplast] → holo-[acyl-carrier-protein] [chloroplast] + [GL0301] TG(18:3(9Z,12Z,15Z)/18:3(9Z,12Z,15Z)/18:1(9Z)) [plastoglobuli]
   Genes: ATTsu_0_3G35850

27. phytyl ester synthase (PES_pg115_EXP_1), EC 2.3.1.-
   [FA0705] CoA 18:2(9Z,12Z) [Linoleoyl-CoA] [chloroplastMembrane] + [GL0201] DG(16:0/16:0) [chloroplastMembrane] + 0.459252 prot_G00261 [chloroplast] → Coenzyme A [chloroplast] + [GL0301] TG(16:0/16:0/18:2(9Z,12Z)) [plastoglobuli]
   Genes: ATTsu_0_1G50020

28. phytyl ester synthase (PES_pg115_EXP_2), EC 2.3.1.-
   [FA0705] CoA 18:2(9Z,12Z) [Linoleoyl-CoA] [chloroplastMembrane] + [GL0201] DG(16:0/16:0) [chloroplastMembrane] + 0.461925 prot_G00900 [chloroplast] → Coenzyme A [chloroplast] + [GL0301] TG(16:0/16:0/18:2(9Z,12Z)) [plastoglobuli]
   Genes: ATTsu_0_3G35850

29. phytyl ester synthase (PES_pg116_EXP_1), EC 2.3.1.-
   [FA0705] CoA 18:2(9Z,12Z) [Linoleoyl-CoA] [chloroplastMembrane] + [GL0201] DG(16:1(7Z)_16:0) [chloroplastMembrane] + 0.459252 prot_G00261 [chloroplast] → Coenzyme A [chloroplast] + [GL0301] TG(16:0_16:1(7Z)_18:2(9Z,12Z)) [plastoglobuli]
   Genes: ATTsu_0_1G50020

30. phytyl ester synthase (PES_pg116_EXP_2), EC 2.3.1.-
   [FA0705] CoA 18:2(9Z,12Z) [Linoleoyl-CoA] [chloroplastMembrane] + [GL0201] DG(16:1(7Z)_16:0) [chloroplastMembrane] + 0.461925 prot_G00900 [chloroplast] → Coenzyme A [chloroplast] + [GL0301] TG(16:0_16:1(7Z)_18:2(9Z,12Z)) [plastoglobuli]
   Genes: ATTsu_0_3G35850

31. phytyl ester synthase (PES_pg117_EXP_1), EC 2.3.1.-
   [FA0705] CoA 18:2(9Z,12Z) [Linoleoyl-CoA] [chloroplastMembrane] + [GL0201] DG(16:1(7Z)/16:1(7Z)) [chloroplastMembrane] + 0.459252 prot_G00261 [chloroplast] → Coenzyme A [chloroplast] + [GL0301] TG(16:1(7Z)_16:1(7Z)_18:2(9Z,12Z)) [plastoglobuli]
   Genes: ATTsu_0_1G50020

32. phytyl ester synthase (PES_pg117_EXP_2), EC 2.3.1.-
   [FA0705] CoA 18:2(9Z,12Z) [Linoleoyl-CoA] [chloroplastMembrane] + [GL0201] DG(16:1(7Z)/16:1(7Z)) [chloroplastMembrane] + 0.461925 prot_G00900 [chloroplast] → Coenzyme A [chloroplast] + [GL0301] TG(16:1(7Z)_16:1(7Z)_18:2(9Z,12Z)) [plastoglobuli]
   Genes: ATTsu_0_3G35850

33. phytyl ester synthase (PES_pg118_EXP_1), EC 2.3.1.-
   [FA0705] CoA 18:2(9Z,12Z) [Linoleoyl-CoA] [chloroplastMembrane] + [GL0201] DG(16:1(7Z)_16:2(7Z,10Z)) [chloroplastMembrane] + 0.459252 prot_G00261 [chloroplast] → Coenzyme A [chloroplast] + [GL0301] TG(16:1(7Z)_16:2(7Z,10Z)_18:2(9Z,12Z)) [plastoglobuli]
   Genes: ATTsu_0_1G50020

34. phytyl ester synthase (PES_pg118_EXP_2), EC 2.3.1.-
   [FA0705] CoA 18:2(9Z,12Z) [Linoleoyl-CoA] [chloroplastMembrane] + [GL0201] DG(16:1(7Z)_16:2(7Z,10Z)) [chloroplastMembrane] + 0.461925 prot_G00900 [chloroplast] → Coenzyme A [chloroplast] + [GL0301] TG(16:1(7Z)_16:2(7Z,10Z)_18:2(9Z,12Z)) [plastoglobuli]
   Genes: ATTsu_0_3G35850

35. phytyl ester synthase (PES_pg119_EXP_1), EC 2.3.1.-
   [FA0705] CoA 18:2(9Z,12Z) [Linoleoyl-CoA] [chloroplastMembrane] + [GL0201] DG(16:2(7Z,10Z)/16:2(7Z,10Z)) [chloroplastMembrane] + 0.459252 prot_G00261 [chloroplast] → Coenzyme A [chloroplast] + [GL0301] TG(16:2(7Z,10Z)_16:2(7Z,10Z)_18:2(9Z,12Z)) [plastoglobuli]
   Genes: ATTsu_0_1G50020

36. phytyl ester synthase (PES_pg119_EXP_2), EC 2.3.1.-
   [FA0705] CoA 18:2(9Z,12Z) [Linoleoyl-CoA] [chloroplastMembrane] + [GL0201] DG(16:2(7Z,10Z)/16:2(7Z,10Z)) [chloroplastMembrane] + 0.461925 prot_G00900 [chloroplast] → Coenzyme A [chloroplast] + [GL0301] TG(16:2(7Z,10Z)_16:2(7Z,10Z)_18:2(9Z,12Z)) [plastoglobuli]
   Genes: ATTsu_0_3G35850

37. phytyl ester synthase (PES_pg121_EXP_1), EC 2.3.1.-
   [FA0705] CoA 18:2(9Z,12Z) [Linoleoyl-CoA] [chloroplastMembrane] + [GL0201] DG(18:1(9Z)/16:0), prokaryotic [chloroplastMembrane] + 0.459252 prot_G00261 [chloroplast] → Coenzyme A [chloroplast] + [GL0301] TG(16:0_18:1(9Z)_18:2(9Z,12Z)) [plastoglobuli]
   Genes: ATTsu_0_1G50020

38. phytyl ester synthase (PES_pg121_EXP_2), EC 2.3.1.-
   [FA0705] CoA 18:2(9Z,12Z) [Linoleoyl-CoA] [chloroplastMembrane] + [GL0201] DG(18:1(9Z)/16:0), prokaryotic [chloroplastMembrane] + 0.461925 prot_G00900 [chloroplast] → Coenzyme A [chloroplast] + [GL0301] TG(16:0_18:1(9Z)_18:2(9Z,12Z)) [plastoglobuli]
   Genes: ATTsu_0_3G35850

39. phytyl ester synthase (PES_pg122_EXP_1), EC 2.3.1.-
   [FA0705] CoA 18:2(9Z,12Z) [Linoleoyl-CoA] [chloroplastMembrane] + [GL0201] DG(18:1(9Z)/16:1(7Z)), prokaryotic [chloroplastMembrane] + 0.459252 prot_G00261 [chloroplast] → Coenzyme A [chloroplast] + [GL0301] TG(16:1(7Z)_18:1(9Z)_18:2(9Z,12Z)) [plastoglobuli]
   Genes: ATTsu_0_1G50020

40. phytyl ester synthase (PES_pg122_EXP_2), EC 2.3.1.-
   [FA0705] CoA 18:2(9Z,12Z) [Linoleoyl-CoA] [chloroplastMembrane] + [GL0201] DG(18:1(9Z)/16:1(7Z)), prokaryotic [chloroplastMembrane] + 0.461925 prot_G00900 [chloroplast] → Coenzyme A [chloroplast] + [GL0301] TG(16:1(7Z)_18:1(9Z)_18:2(9Z,12Z)) [plastoglobuli]
   Genes: ATTsu_0_3G35850

41. phytyl ester synthase (PES_pg123_EXP_1), EC 2.3.1.-
   [FA0705] CoA 18:2(9Z,12Z) [Linoleoyl-CoA] [chloroplastMembrane] + [GL0201] DG(16:0/18:3(9Z,12Z,15Z)), eukaryotic [chloroplastMembrane] + 0.459252 prot_G00261 [chloroplast] → Coenzyme A [chloroplast] + [GL0301] TG(16:0_18:2(9Z,12Z)_18:3(9Z,12Z,15Z)) [plastoglobuli]
   Genes: ATTsu_0_1G50020

42. phytyl ester synthase (PES_pg123_EXP_2), EC 2.3.1.-
   [FA0705] CoA 18:2(9Z,12Z) [Linoleoyl-CoA] [chloroplastMembrane] + [GL0201] DG(16:0/18:3(9Z,12Z,15Z)), eukaryotic [chloroplastMembrane] + 0.461925 prot_G00900 [chloroplast] → Coenzyme A [chloroplast] + [GL0301] TG(16:0_18:2(9Z,12Z)_18:3(9Z,12Z,15Z)) [plastoglobuli]
   Genes: ATTsu_0_3G35850

43. phytyl ester synthase (PES_pg124_EXP_1), EC 2.3.1.-
   [FA0705] CoA 18:2(9Z,12Z) [Linoleoyl-CoA] [chloroplastMembrane] + [GL0201] DG(18:1(9Z)/16:2(7Z,10Z)), prokaryotic [chloroplastMembrane] + 0.459252 prot_G00261 [chloroplast] → Coenzyme A [chloroplast] + [GL0301] TG(16:2(7Z,10Z)_18:1(9Z)_18:2(9Z,12Z)) [plastoglobuli]
   Genes: ATTsu_0_1G50020

44. phytyl ester synthase (PES_pg124_EXP_2), EC 2.3.1.-
   [FA0705] CoA 18:2(9Z,12Z) [Linoleoyl-CoA] [chloroplastMembrane] + [GL0201] DG(18:1(9Z)/16:2(7Z,10Z)), prokaryotic [chloroplastMembrane] + 0.461925 prot_G00900 [chloroplast] → Coenzyme A [chloroplast] + [GL0301] TG(16:2(7Z,10Z)_18:1(9Z)_18:2(9Z,12Z)) [plastoglobuli]
   Genes: ATTsu_0_3G35850

45. phytyl ester synthase (PES_pg126_EXP_1), EC 2.3.1.-
   [FA0705] CoA 18:2(9Z,12Z) [Linoleoyl-CoA] [chloroplastMembrane] + [GL0201] DG(18:2(9Z,12Z)/16:2(7Z,10Z)), prokaryotic [chloroplastMembrane] + 0.459252 prot_G00261 [chloroplast] → Coenzyme A [chloroplast] + [GL0301] TG(16:2(7Z,10Z)_18:2(9Z,12Z)_18:2(9Z,12Z)) [plastoglobuli]
   Genes: ATTsu_0_1G50020

46. phytyl ester synthase (PES_pg126_EXP_2), EC 2.3.1.-
   [FA0705] CoA 18:2(9Z,12Z) [Linoleoyl-CoA] [chloroplastMembrane] + [GL0201] DG(18:2(9Z,12Z)/16:2(7Z,10Z)), prokaryotic [chloroplastMembrane] + 0.461925 prot_G00900 [chloroplast] → Coenzyme A [chloroplast] + [GL0301] TG(16:2(7Z,10Z)_18:2(9Z,12Z)_18:2(9Z,12Z)) [plastoglobuli]
   Genes: ATTsu_0_3G35850

47. phytyl ester synthase (PES_pg127_EXP_1), EC 2.3.1.-
   [FA0705] CoA 18:2(9Z,12Z) [Linoleoyl-CoA] [chloroplastMembrane] + [GL0201] DG(18:2(9Z,12Z)/16:3(7Z,10Z,13Z)), prokaryotic [chloroplastMembrane] + 0.459252 prot_G00261 [chloroplast] → Coenzyme A [chloroplast] + [GL0301] TG(16:3(7Z,10Z,13Z)_18:2(9Z,12Z)_18:2(9Z,12Z)) [plastoglobuli]
   Genes: ATTsu_0_1G50020

48. phytyl ester synthase (PES_pg127_EXP_2), EC 2.3.1.-
   [FA0705] CoA 18:2(9Z,12Z) [Linoleoyl-CoA] [chloroplastMembrane] + [GL0201] DG(18:2(9Z,12Z)/16:3(7Z,10Z,13Z)), prokaryotic [chloroplastMembrane] + 0.461925 prot_G00900 [chloroplast] → Coenzyme A [chloroplast] + [GL0301] TG(16:3(7Z,10Z,13Z)_18:2(9Z,12Z)_18:2(9Z,12Z)) [plastoglobuli]
   Genes: ATTsu_0_3G35850

49. phytyl ester synthase (PES_pg128_EXP_1), EC 2.3.1.-
   [FA0705] CoA 18:2(9Z,12Z) [Linoleoyl-CoA] [chloroplastMembrane] + [GL0201] DG(18:3(9Z,12Z,15Z)/16:2(7Z,10Z)), prokaryotic [chloroplastMembrane] + 0.459252 prot_G00261 [chloroplast] → Coenzyme A [chloroplast] + [GL0301] TG(16:2(7Z,10Z)_18:2(9Z,12Z)_18:3(9Z,12Z,15Z)) [plastoglobuli]
   Genes: ATTsu_0_1G50020

50. phytyl ester synthase (PES_pg128_EXP_2), EC 2.3.1.-
   [FA0705] CoA 18:2(9Z,12Z) [Linoleoyl-CoA] [chloroplastMembrane] + [GL0201] DG(18:3(9Z,12Z,15Z)/16:2(7Z,10Z)), prokaryotic [chloroplastMembrane] + 0.461925 prot_G00900 [chloroplast] → Coenzyme A [chloroplast] + [GL0301] TG(16:2(7Z,10Z)_18:2(9Z,12Z)_18:3(9Z,12Z,15Z)) [plastoglobuli]
   Genes: ATTsu_0_3G35850

51. phytyl ester synthase (PES_pg129_EXP_1), EC 2.3.1.-
   [FA0705] CoA 18:2(9Z,12Z) [Linoleoyl-CoA] [chloroplastMembrane] + [GL0201] DG(18:3(9Z,12Z,15Z)/16:3(7Z,10Z,13Z)), prokaryotic [chloroplastMembrane] + 0.459252 prot_G00261 [chloroplast] → Coenzyme A [chloroplast] + [GL0301] TG(16:3(7Z,10Z,13Z)_18:2(9Z,12Z)_18:3(9Z,12Z,15Z)) [plastoglobuli]
   Genes: ATTsu_0_1G50020

52. phytyl ester synthase (PES_pg129_EXP_2), EC 2.3.1.-
   [FA0705] CoA 18:2(9Z,12Z) [Linoleoyl-CoA] [chloroplastMembrane] + [GL0201] DG(18:3(9Z,12Z,15Z)/16:3(7Z,10Z,13Z)), prokaryotic [chloroplastMembrane] + 0.461925 prot_G00900 [chloroplast] → Coenzyme A [chloroplast] + [GL0301] TG(16:3(7Z,10Z,13Z)_18:2(9Z,12Z)_18:3(9Z,12Z,15Z)) [plastoglobuli]
   Genes: ATTsu_0_3G35850

53. phytyl ester synthase (PES_pg12_EXP_1), EC 2.3.1.-
   [FA0706] 16:0-acp [Hexadecanoyl-[acyl-carrier-protein]] [chloroplast] + [GL0201] DG(18:2(9Z,12Z)/16:2(7Z,10Z)), prokaryotic [chloroplastMembrane] + 0.459252 prot_G00261 [chloroplast] → holo-[acyl-carrier-protein] [chloroplast] + [GL0301] TG(18:2(9Z,12Z)/16:2(7Z,10Z)/16:0) [plastoglobuli]
   Genes: ATTsu_0_1G50020

54. phytyl ester synthase (PES_pg12_EXP_2), EC 2.3.1.-
   [FA0706] 16:0-acp [Hexadecanoyl-[acyl-carrier-protein]] [chloroplast] + [GL0201] DG(18:2(9Z,12Z)/16:2(7Z,10Z)), prokaryotic [chloroplastMembrane] + 0.461925 prot_G00900 [chloroplast] → holo-[acyl-carrier-protein] [chloroplast] + [GL0301] TG(18:2(9Z,12Z)/16:2(7Z,10Z)/16:0) [plastoglobuli]
   Genes: ATTsu_0_3G35850

55. phytyl ester synthase (PES_pg130_EXP_1), EC 2.3.1.-
   [FA0705] CoA 18:2(9Z,12Z) [Linoleoyl-CoA] [chloroplastMembrane] + [GL0201] DG(18:1(9Z)_18:2(9Z,12Z)) [chloroplastMembrane] + 0.459252 prot_G00261 [chloroplast] → Coenzyme A [chloroplast] + [GL0301] TG(18:1(9Z)_18:2(9Z,12Z)_18:2(9Z,12Z)) [plastoglobuli]
   Genes: ATTsu_0_1G50020

56. phytyl ester synthase (PES_pg130_EXP_2), EC 2.3.1.-
   [FA0705] CoA 18:2(9Z,12Z) [Linoleoyl-CoA] [chloroplastMembrane] + [GL0201] DG(18:1(9Z)_18:2(9Z,12Z)) [chloroplastMembrane] + 0.461925 prot_G00900 [chloroplast] → Coenzyme A [chloroplast] + [GL0301] TG(18:1(9Z)_18:2(9Z,12Z)_18:2(9Z,12Z)) [plastoglobuli]
   Genes: ATTsu_0_3G35850

57. phytyl ester synthase (PES_pg131_EXP_1), EC 2.3.1.-
   [FA0705] CoA 18:2(9Z,12Z) [Linoleoyl-CoA] [chloroplastMembrane] + [GL0201] DG(18:2(9Z,12Z)/18:2(9Z,12Z)) [chloroplastMembrane] + 0.459252 prot_G00261 [chloroplast] → Coenzyme A [chloroplast] + [GL0301] TG(18:2(9Z,12Z)/18:2(9Z,12Z)/18:2(9Z,12Z)) [plastoglobuli]
   Genes: ATTsu_0_1G50020

58. phytyl ester synthase (PES_pg131_EXP_2), EC 2.3.1.-
   [FA0705] CoA 18:2(9Z,12Z) [Linoleoyl-CoA] [chloroplastMembrane] + [GL0201] DG(18:2(9Z,12Z)/18:2(9Z,12Z)) [chloroplastMembrane] + 0.461925 prot_G00900 [chloroplast] → Coenzyme A [chloroplast] + [GL0301] TG(18:2(9Z,12Z)/18:2(9Z,12Z)/18:2(9Z,12Z)) [plastoglobuli]
   Genes: ATTsu_0_3G35850

59. phytyl ester synthase (PES_pg133_EXP_1), EC 2.3.1.-
   [FA0705] CoA 18:2(9Z,12Z) [Linoleoyl-CoA] [chloroplastMembrane] + [GL0201] DG(18:3(9Z,12Z,15Z)/18:3(9Z,12Z,15Z)) [chloroplastMembrane] + 0.459252 prot_G00261 [chloroplast] → Coenzyme A [chloroplast] + [GL0301] TG(18:2(9Z,12Z)_18:3(9Z,12Z,15Z)_18:3(9Z,12Z,15Z)) [plastoglobuli]
   Genes: ATTsu_0_1G50020

60. phytyl ester synthase (PES_pg133_EXP_2), EC 2.3.1.-
   [FA0705] CoA 18:2(9Z,12Z) [Linoleoyl-CoA] [chloroplastMembrane] + [GL0201] DG(18:3(9Z,12Z,15Z)/18:3(9Z,12Z,15Z)) [chloroplastMembrane] + 0.461925 prot_G00900 [chloroplast] → Coenzyme A [chloroplast] + [GL0301] TG(18:2(9Z,12Z)_18:3(9Z,12Z,15Z)_18:3(9Z,12Z,15Z)) [plastoglobuli]
   Genes: ATTsu_0_3G35850

61. phytyl ester synthase (PES_pg134_EXP_1), EC 2.3.1.-
   [FA0705] CoA 18:3(9Z,12Z,15Z) [Linolenoyl-CoA] [chloroplastMembrane] + [GL0201] DG(16:0/16:0) [chloroplastMembrane] + 0.459252 prot_G00261 [chloroplast] → Coenzyme A [chloroplast] + [GL0301] TG(16:0_16:0_18:3(9Z,12Z,15Z)) [plastoglobuli]
   Genes: ATTsu_0_1G50020

62. phytyl ester synthase (PES_pg134_EXP_2), EC 2.3.1.-
   [FA0705] CoA 18:3(9Z,12Z,15Z) [Linolenoyl-CoA] [chloroplastMembrane] + [GL0201] DG(16:0/16:0) [chloroplastMembrane] + 0.461925 prot_G00900 [chloroplast] → Coenzyme A [chloroplast] + [GL0301] TG(16:0_16:0_18:3(9Z,12Z,15Z)) [plastoglobuli]
   Genes: ATTsu_0_3G35850

63. phytyl ester synthase (PES_pg135_EXP_1), EC 2.3.1.-
   [FA0705] CoA 18:3(9Z,12Z,15Z) [Linolenoyl-CoA] [chloroplastMembrane] + [GL0201] DG(16:1(7Z)_16:0) [chloroplastMembrane] + 0.459252 prot_G00261 [chloroplast] → Coenzyme A [chloroplast] + [GL0301] TG(16:0_16:1(7Z)_18:3(9Z,12Z,15Z)) [plastoglobuli]
   Genes: ATTsu_0_1G50020

64. phytyl ester synthase (PES_pg135_EXP_2), EC 2.3.1.-
   [FA0705] CoA 18:3(9Z,12Z,15Z) [Linolenoyl-CoA] [chloroplastMembrane] + [GL0201] DG(16:1(7Z)_16:0) [chloroplastMembrane] + 0.461925 prot_G00900 [chloroplast] → Coenzyme A [chloroplast] + [GL0301] TG(16:0_16:1(7Z)_18:3(9Z,12Z,15Z)) [plastoglobuli]
   Genes: ATTsu_0_3G35850

65. phytyl ester synthase (PES_pg136_EXP_1), EC 2.3.1.-
   [FA0705] CoA 18:3(9Z,12Z,15Z) [Linolenoyl-CoA] [chloroplastMembrane] + [GL0201] DG(16:1(7Z)/16:1(7Z)) [chloroplastMembrane] + 0.459252 prot_G00261 [chloroplast] → Coenzyme A [chloroplast] + [GL0301] TG(16:1(7Z)/16:1(7Z)/18:3(9Z,12Z,15Z)) [plastoglobuli]
   Genes: ATTsu_0_1G50020

66. phytyl ester synthase (PES_pg136_EXP_2), EC 2.3.1.-
   [FA0705] CoA 18:3(9Z,12Z,15Z) [Linolenoyl-CoA] [chloroplastMembrane] + [GL0201] DG(16:1(7Z)/16:1(7Z)) [chloroplastMembrane] + 0.461925 prot_G00900 [chloroplast] → Coenzyme A [chloroplast] + [GL0301] TG(16:1(7Z)/16:1(7Z)/18:3(9Z,12Z,15Z)) [plastoglobuli]
   Genes: ATTsu_0_3G35850

67. phytyl ester synthase (PES_pg137_EXP_1), EC 2.3.1.-
   [FA0705] CoA 18:3(9Z,12Z,15Z) [Linolenoyl-CoA] [chloroplastMembrane] + [GL0201] DG(16:1(7Z)_16:2(7Z,10Z)) [chloroplastMembrane] + 0.459252 prot_G00261 [chloroplast] → Coenzyme A [chloroplast] + [GL0301] TG(16:1(7Z)_16:2(7Z,10Z)_18:3(9Z,12Z,15Z)) [plastoglobuli]
   Genes: ATTsu_0_1G50020

68. phytyl ester synthase (PES_pg137_EXP_2), EC 2.3.1.-
   [FA0705] CoA 18:3(9Z,12Z,15Z) [Linolenoyl-CoA] [chloroplastMembrane] + [GL0201] DG(16:1(7Z)_16:2(7Z,10Z)) [chloroplastMembrane] + 0.461925 prot_G00900 [chloroplast] → Coenzyme A [chloroplast] + [GL0301] TG(16:1(7Z)_16:2(7Z,10Z)_18:3(9Z,12Z,15Z)) [plastoglobuli]
   Genes: ATTsu_0_3G35850

69. phytyl ester synthase (PES_pg138_EXP_1), EC 2.3.1.-
   [FA0705] CoA 18:3(9Z,12Z,15Z) [Linolenoyl-CoA] [chloroplastMembrane] + [GL0201] DG(16:2(7Z,10Z)/16:2(7Z,10Z)) [chloroplastMembrane] + 0.459252 prot_G00261 [chloroplast] → Coenzyme A [chloroplast] + [GL0301] TG(16:2(7Z,10Z)_16:2(7Z,10Z)_18:3(9Z,12Z,15Z)) [plastoglobuli]
   Genes: ATTsu_0_1G50020

70. phytyl ester synthase (PES_pg138_EXP_2), EC 2.3.1.-
   [FA0705] CoA 18:3(9Z,12Z,15Z) [Linolenoyl-CoA] [chloroplastMembrane] + [GL0201] DG(16:2(7Z,10Z)/16:2(7Z,10Z)) [chloroplastMembrane] + 0.461925 prot_G00900 [chloroplast] → Coenzyme A [chloroplast] + [GL0301] TG(16:2(7Z,10Z)_16:2(7Z,10Z)_18:3(9Z,12Z,15Z)) [plastoglobuli]
   Genes: ATTsu_0_3G35850

71. phytyl ester synthase (PES_pg13_EXP_1), EC 2.3.1.-
   [FA0706] 16:0-acp [Hexadecanoyl-[acyl-carrier-protein]] [chloroplast] + [GL0201] DG(18:2(9Z,12Z)/16:3(7Z,10Z,13Z)), prokaryotic [chloroplastMembrane] + 0.459252 prot_G00261 [chloroplast] → holo-[acyl-carrier-protein] [chloroplast] + [GL0301] TG(18:2(9Z,12Z)/16:3(7Z,10Z,13Z)/16:0) [plastoglobuli]
   Genes: ATTsu_0_1G50020

72. phytyl ester synthase (PES_pg13_EXP_2), EC 2.3.1.-
   [FA0706] 16:0-acp [Hexadecanoyl-[acyl-carrier-protein]] [chloroplast] + [GL0201] DG(18:2(9Z,12Z)/16:3(7Z,10Z,13Z)), prokaryotic [chloroplastMembrane] + 0.461925 prot_G00900 [chloroplast] → holo-[acyl-carrier-protein] [chloroplast] + [GL0301] TG(18:2(9Z,12Z)/16:3(7Z,10Z,13Z)/16:0) [plastoglobuli]
   Genes: ATTsu_0_3G35850

73. phytyl ester synthase (PES_pg140_EXP_1), EC 2.3.1.-
   [FA0705] CoA 18:3(9Z,12Z,15Z) [Linolenoyl-CoA] [chloroplastMembrane] + [GL0201] DG(18:1(9Z)/16:0), prokaryotic [chloroplastMembrane] + 0.459252 prot_G00261 [chloroplast] → Coenzyme A [chloroplast] + [GL0301] TG(16:0_18:1(9Z)_18:3(9Z,12Z,15Z)) [plastoglobuli]
   Genes: ATTsu_0_1G50020

74. phytyl ester synthase (PES_pg140_EXP_2), EC 2.3.1.-
   [FA0705] CoA 18:3(9Z,12Z,15Z) [Linolenoyl-CoA] [chloroplastMembrane] + [GL0201] DG(18:1(9Z)/16:0), prokaryotic [chloroplastMembrane] + 0.461925 prot_G00900 [chloroplast] → Coenzyme A [chloroplast] + [GL0301] TG(16:0_18:1(9Z)_18:3(9Z,12Z,15Z)) [plastoglobuli]
   Genes: ATTsu_0_3G35850

75. phytyl ester synthase (PES_pg141_EXP_1), EC 2.3.1.-
   [FA0705] CoA 18:3(9Z,12Z,15Z) [Linolenoyl-CoA] [chloroplastMembrane] + [GL0201] DG(18:1(9Z)/16:1(7Z)), prokaryotic [chloroplastMembrane] + 0.459252 prot_G00261 [chloroplast] → Coenzyme A [chloroplast] + [GL0301] TG(18:1(9Z)/16:1(7Z)/18:3(9Z,12Z,15Z)) [plastoglobuli]
   Genes: ATTsu_0_1G50020

76. phytyl ester synthase (PES_pg141_EXP_2), EC 2.3.1.-
   [FA0705] CoA 18:3(9Z,12Z,15Z) [Linolenoyl-CoA] [chloroplastMembrane] + [GL0201] DG(18:1(9Z)/16:1(7Z)), prokaryotic [chloroplastMembrane] + 0.461925 prot_G00900 [chloroplast] → Coenzyme A [chloroplast] + [GL0301] TG(18:1(9Z)/16:1(7Z)/18:3(9Z,12Z,15Z)) [plastoglobuli]
   Genes: ATTsu_0_3G35850

77. phytyl ester synthase (PES_pg142_EXP_1), EC 2.3.1.-
   [FA0705] CoA 18:3(9Z,12Z,15Z) [Linolenoyl-CoA] [chloroplastMembrane] + [GL0201] DG(16:0/18:3(9Z,12Z,15Z)), eukaryotic [chloroplastMembrane] + 0.459252 prot_G00261 [chloroplast] → Coenzyme A [chloroplast] + [GL0301] TG(16:0_18:3(9Z,12Z,15Z)_18:3(9Z,12Z,15Z)) [plastoglobuli]
   Genes: ATTsu_0_1G50020

78. phytyl ester synthase (PES_pg142_EXP_2), EC 2.3.1.-
   [FA0705] CoA 18:3(9Z,12Z,15Z) [Linolenoyl-CoA] [chloroplastMembrane] + [GL0201] DG(16:0/18:3(9Z,12Z,15Z)), eukaryotic [chloroplastMembrane] + 0.461925 prot_G00900 [chloroplast] → Coenzyme A [chloroplast] + [GL0301] TG(16:0_18:3(9Z,12Z,15Z)_18:3(9Z,12Z,15Z)) [plastoglobuli]
   Genes: ATTsu_0_3G35850

79. phytyl ester synthase (PES_pg143_EXP_1), EC 2.3.1.-
   [FA0705] CoA 18:3(9Z,12Z,15Z) [Linolenoyl-CoA] [chloroplastMembrane] + [GL0201] DG(18:1(9Z)/16:2(7Z,10Z)), prokaryotic [chloroplastMembrane] + 0.459252 prot_G00261 [chloroplast] → Coenzyme A [chloroplast] + [GL0301] TG(16:2(7Z,10Z)_18:1(9Z)_18:3(9Z,12Z,15Z)) [plastoglobuli]
   Genes: ATTsu_0_1G50020

80. phytyl ester synthase (PES_pg143_EXP_2), EC 2.3.1.-
   [FA0705] CoA 18:3(9Z,12Z,15Z) [Linolenoyl-CoA] [chloroplastMembrane] + [GL0201] DG(18:1(9Z)/16:2(7Z,10Z)), prokaryotic [chloroplastMembrane] + 0.461925 prot_G00900 [chloroplast] → Coenzyme A [chloroplast] + [GL0301] TG(16:2(7Z,10Z)_18:1(9Z)_18:3(9Z,12Z,15Z)) [plastoglobuli]
   Genes: ATTsu_0_3G35850

81. phytyl ester synthase (PES_pg145_EXP_1), EC 2.3.1.-
   [FA0705] CoA 18:3(9Z,12Z,15Z) [Linolenoyl-CoA] [chloroplastMembrane] + [GL0201] DG(18:2(9Z,12Z)/16:2(7Z,10Z)), prokaryotic [chloroplastMembrane] + 0.459252 prot_G00261 [chloroplast] → Coenzyme A [chloroplast] + [GL0301] TG(16:2(7Z,10Z)_18:2(9Z,12Z)_18:3(9Z,12Z,15Z)) [plastoglobuli]
   Genes: ATTsu_0_1G50020

82. phytyl ester synthase (PES_pg145_EXP_2), EC 2.3.1.-
   [FA0705] CoA 18:3(9Z,12Z,15Z) [Linolenoyl-CoA] [chloroplastMembrane] + [GL0201] DG(18:2(9Z,12Z)/16:2(7Z,10Z)), prokaryotic [chloroplastMembrane] + 0.461925 prot_G00900 [chloroplast] → Coenzyme A [chloroplast] + [GL0301] TG(16:2(7Z,10Z)_18:2(9Z,12Z)_18:3(9Z,12Z,15Z)) [plastoglobuli]
   Genes: ATTsu_0_3G35850

83. phytyl ester synthase (PES_pg146_EXP_1), EC 2.3.1.-
   [FA0705] CoA 18:3(9Z,12Z,15Z) [Linolenoyl-CoA] [chloroplastMembrane] + [GL0201] DG(18:2(9Z,12Z)/16:3(7Z,10Z,13Z)), prokaryotic [chloroplastMembrane] + 0.459252 prot_G00261 [chloroplast] → Coenzyme A [chloroplast] + [GL0301] TG(16:3(7Z,10Z,13Z)_18:2(9Z,12Z)_18:3(9Z,12Z,15Z)) [plastoglobuli]
   Genes: ATTsu_0_1G50020

84. phytyl ester synthase (PES_pg146_EXP_2), EC 2.3.1.-
   [FA0705] CoA 18:3(9Z,12Z,15Z) [Linolenoyl-CoA] [chloroplastMembrane] + [GL0201] DG(18:2(9Z,12Z)/16:3(7Z,10Z,13Z)), prokaryotic [chloroplastMembrane] + 0.461925 prot_G00900 [chloroplast] → Coenzyme A [chloroplast] + [GL0301] TG(16:3(7Z,10Z,13Z)_18:2(9Z,12Z)_18:3(9Z,12Z,15Z)) [plastoglobuli]
   Genes: ATTsu_0_3G35850

85. phytyl ester synthase (PES_pg147_EXP_1), EC 2.3.1.-
   [FA0705] CoA 18:3(9Z,12Z,15Z) [Linolenoyl-CoA] [chloroplastMembrane] + [GL0201] DG(18:3(9Z,12Z,15Z)/16:2(7Z,10Z)), prokaryotic [chloroplastMembrane] + 0.459252 prot_G00261 [chloroplast] → Coenzyme A [chloroplast] + [GL0301] TG(16:2(7Z,10Z)_18:3(9Z,12Z,15Z)_18:3(9Z,12Z,15Z)) [plastoglobuli]
   Genes: ATTsu_0_1G50020

86. phytyl ester synthase (PES_pg147_EXP_2), EC 2.3.1.-
   [FA0705] CoA 18:3(9Z,12Z,15Z) [Linolenoyl-CoA] [chloroplastMembrane] + [GL0201] DG(18:3(9Z,12Z,15Z)/16:2(7Z,10Z)), prokaryotic [chloroplastMembrane] + 0.461925 prot_G00900 [chloroplast] → Coenzyme A [chloroplast] + [GL0301] TG(16:2(7Z,10Z)_18:3(9Z,12Z,15Z)_18:3(9Z,12Z,15Z)) [plastoglobuli]
   Genes: ATTsu_0_3G35850

87. phytyl ester synthase (PES_pg148_EXP_1), EC 2.3.1.-
   [FA0705] CoA 18:3(9Z,12Z,15Z) [Linolenoyl-CoA] [chloroplastMembrane] + [GL0201] DG(18:3(9Z,12Z,15Z)/16:3(7Z,10Z,13Z)), prokaryotic [chloroplastMembrane] + 0.459252 prot_G00261 [chloroplast] → Coenzyme A [chloroplast] + [GL0301] TG(16:3(7Z,10Z,13Z)_18:3(9Z,12Z,15Z)_18:3(9Z,12Z,15Z)) [plastoglobuli]
   Genes: ATTsu_0_1G50020

88. phytyl ester synthase (PES_pg148_EXP_2), EC 2.3.1.-
   [FA0705] CoA 18:3(9Z,12Z,15Z) [Linolenoyl-CoA] [chloroplastMembrane] + [GL0201] DG(18:3(9Z,12Z,15Z)/16:3(7Z,10Z,13Z)), prokaryotic [chloroplastMembrane] + 0.461925 prot_G00900 [chloroplast] → Coenzyme A [chloroplast] + [GL0301] TG(16:3(7Z,10Z,13Z)_18:3(9Z,12Z,15Z)_18:3(9Z,12Z,15Z)) [plastoglobuli]
   Genes: ATTsu_0_3G35850

89. phytyl ester synthase (PES_pg149_EXP_1), EC 2.3.1.-
   [FA0705] CoA 18:3(9Z,12Z,15Z) [Linolenoyl-CoA] [chloroplastMembrane] + [GL0201] DG(18:1(9Z)_18:2(9Z,12Z)) [chloroplastMembrane] + 0.459252 prot_G00261 [chloroplast] → Coenzyme A [chloroplast] + [GL0301] TG(18:1(9Z)_18:2(9Z,12Z)_18:3(9Z,12Z,15Z)) [plastoglobuli]
   Genes: ATTsu_0_1G50020

90. phytyl ester synthase (PES_pg149_EXP_2), EC 2.3.1.-
   [FA0705] CoA 18:3(9Z,12Z,15Z) [Linolenoyl-CoA] [chloroplastMembrane] + [GL0201] DG(18:1(9Z)_18:2(9Z,12Z)) [chloroplastMembrane] + 0.461925 prot_G00900 [chloroplast] → Coenzyme A [chloroplast] + [GL0301] TG(18:1(9Z)_18:2(9Z,12Z)_18:3(9Z,12Z,15Z)) [plastoglobuli]
   Genes: ATTsu_0_3G35850

91. phytyl ester synthase (PES_pg14_EXP_1), EC 2.3.1.-
   [FA0706] 16:0-acp [Hexadecanoyl-[acyl-carrier-protein]] [chloroplast] + [GL0201] DG(18:3(9Z,12Z,15Z)/16:2(7Z,10Z)), prokaryotic [chloroplastMembrane] + 0.459252 prot_G00261 [chloroplast] → holo-[acyl-carrier-protein] [chloroplast] + [GL0301] TG(16:0_16:2(7Z,10Z)_18:3(9Z,12Z,15Z)) [plastoglobuli]
   Genes: ATTsu_0_1G50020

92. phytyl ester synthase (PES_pg14_EXP_2), EC 2.3.1.-
   [FA0706] 16:0-acp [Hexadecanoyl-[acyl-carrier-protein]] [chloroplast] + [GL0201] DG(18:3(9Z,12Z,15Z)/16:2(7Z,10Z)), prokaryotic [chloroplastMembrane] + 0.461925 prot_G00900 [chloroplast] → holo-[acyl-carrier-protein] [chloroplast] + [GL0301] TG(16:0_16:2(7Z,10Z)_18:3(9Z,12Z,15Z)) [plastoglobuli]
   Genes: ATTsu_0_3G35850

93. phytyl ester synthase (PES_pg150_EXP_1), EC 2.3.1.-
   [FA0705] CoA 18:3(9Z,12Z,15Z) [Linolenoyl-CoA] [chloroplastMembrane] + [GL0201] DG(18:2(9Z,12Z)/18:2(9Z,12Z)) [chloroplastMembrane] + 0.459252 prot_G00261 [chloroplast] → Coenzyme A [chloroplast] + [GL0301] TG(18:2(9Z,12Z)_18:2(9Z,12Z)_18:3(9Z,12Z,15Z)) [plastoglobuli]
   Genes: ATTsu_0_1G50020

94. phytyl ester synthase (PES_pg150_EXP_2), EC 2.3.1.-
   [FA0705] CoA 18:3(9Z,12Z,15Z) [Linolenoyl-CoA] [chloroplastMembrane] + [GL0201] DG(18:2(9Z,12Z)/18:2(9Z,12Z)) [chloroplastMembrane] + 0.461925 prot_G00900 [chloroplast] → Coenzyme A [chloroplast] + [GL0301] TG(18:2(9Z,12Z)_18:2(9Z,12Z)_18:3(9Z,12Z,15Z)) [plastoglobuli]
   Genes: ATTsu_0_3G35850

95. phytyl ester synthase (PES_pg152_EXP_1), EC 2.3.1.-
   [FA0705] CoA 18:3(9Z,12Z,15Z) [Linolenoyl-CoA] [chloroplastMembrane] + [GL0201] DG(18:3(9Z,12Z,15Z)/18:3(9Z,12Z,15Z)) [chloroplastMembrane] + 0.459252 prot_G00261 [chloroplast] → Coenzyme A [chloroplast] + [GL0301] TG(18:3(9Z,12Z,15Z)/18:3(9Z,12Z,15Z)/18:3(9Z,12Z,15Z)) [plastoglobuli]
   Genes: ATTsu_0_1G50020

96. phytyl ester synthase (PES_pg152_EXP_2), EC 2.3.1.-
   [FA0705] CoA 18:3(9Z,12Z,15Z) [Linolenoyl-CoA] [chloroplastMembrane] + [GL0201] DG(18:3(9Z,12Z,15Z)/18:3(9Z,12Z,15Z)) [chloroplastMembrane] + 0.461925 prot_G00900 [chloroplast] → Coenzyme A [chloroplast] + [GL0301] TG(18:3(9Z,12Z,15Z)/18:3(9Z,12Z,15Z)/18:3(9Z,12Z,15Z)) [plastoglobuli]
   Genes: ATTsu_0_3G35850

97. phytyl ester synthase (PES_pg15_EXP_1), EC 2.3.1.-
   [FA0706] 16:0-acp [Hexadecanoyl-[acyl-carrier-protein]] [chloroplast] + [GL0201] DG(18:3(9Z,12Z,15Z)/16:3(7Z,10Z,13Z)), prokaryotic [chloroplastMembrane] + 0.459252 prot_G00261 [chloroplast] → holo-[acyl-carrier-protein] [chloroplast] + [GL0301] TG(16:0_16:3(7Z,10Z,13Z)_18:3(9Z,12Z,15Z)) [plastoglobuli]
   Genes: ATTsu_0_1G50020

98. phytyl ester synthase (PES_pg15_EXP_2), EC 2.3.1.-
   [FA0706] 16:0-acp [Hexadecanoyl-[acyl-carrier-protein]] [chloroplast] + [GL0201] DG(18:3(9Z,12Z,15Z)/16:3(7Z,10Z,13Z)), prokaryotic [chloroplastMembrane] + 0.461925 prot_G00900 [chloroplast] → holo-[acyl-carrier-protein] [chloroplast] + [GL0301] TG(16:0_16:3(7Z,10Z,13Z)_18:3(9Z,12Z,15Z)) [plastoglobuli]
   Genes: ATTsu_0_3G35850

99. phytyl ester synthase (PES_pg16_EXP_1), EC 2.3.1.-
   [FA0706] 16:0-acp [Hexadecanoyl-[acyl-carrier-protein]] [chloroplast] + [GL0201] DG(18:1(9Z)_18:2(9Z,12Z)) [chloroplastMembrane] + 0.459252 prot_G00261 [chloroplast] → holo-[acyl-carrier-protein] [chloroplast] + [GL0301] TG(16:0_18:1(9Z)_18:2(9Z,12Z)) [plastoglobuli]
   Genes: ATTsu_0_1G50020

100. phytyl ester synthase (PES_pg16_EXP_2), EC 2.3.1.-
   [FA0706] 16:0-acp [Hexadecanoyl-[acyl-carrier-protein]] [chloroplast] + [GL0201] DG(18:1(9Z)_18:2(9Z,12Z)) [chloroplastMembrane] + 0.461925 prot_G00900 [chloroplast] → holo-[acyl-carrier-protein] [chloroplast] + [GL0301] TG(16:0_18:1(9Z)_18:2(9Z,12Z)) [plastoglobuli]
   Genes: ATTsu_0_3G35850

101. phytyl ester synthase (PES_pg17_EXP_1), EC 2.3.1.-
   [FA0706] 16:0-acp [Hexadecanoyl-[acyl-carrier-protein]] [chloroplast] + [GL0201] DG(18:2(9Z,12Z)/18:2(9Z,12Z)) [chloroplastMembrane] + 0.459252 prot_G00261 [chloroplast] → holo-[acyl-carrier-protein] [chloroplast] + [GL0301] TG(18:2(9Z,12Z)/18:2(9Z,12Z)/16:0) [plastoglobuli]
   Genes: ATTsu_0_1G50020

102. phytyl ester synthase (PES_pg17_EXP_2), EC 2.3.1.-
   [FA0706] 16:0-acp [Hexadecanoyl-[acyl-carrier-protein]] [chloroplast] + [GL0201] DG(18:2(9Z,12Z)/18:2(9Z,12Z)) [chloroplastMembrane] + 0.461925 prot_G00900 [chloroplast] → holo-[acyl-carrier-protein] [chloroplast] + [GL0301] TG(18:2(9Z,12Z)/18:2(9Z,12Z)/16:0) [plastoglobuli]
   Genes: ATTsu_0_3G35850

103. phytyl ester synthase (PES_pg19_EXP_1), EC 2.3.1.-
   [FA0706] 16:0-acp [Hexadecanoyl-[acyl-carrier-protein]] [chloroplast] + [GL0201] DG(18:3(9Z,12Z,15Z)/18:3(9Z,12Z,15Z)) [chloroplastMembrane] + 0.459252 prot_G00261 [chloroplast] → holo-[acyl-carrier-protein] [chloroplast] + [GL0301] TG(16:0_18:3(9Z,12Z,15Z)_18:3(9Z,12Z,15Z)) [plastoglobuli]
   Genes: ATTsu_0_1G50020